A KEGG organism pathway
Organism: Chryseobacterium sp. 3008163 (Prokaryotes > Bacteria > Bacteroidota > Chryseobacterium)
Derived from the reference map by orthology, which does not show that the pathway is active here.
Only part of this genome's gene assignments is listed here. (part 3 of 6)

## Reaction sequence 35 (genes listed for only part of it)
5) (S)-Malate <=> Fumarate. Reaction R01082 (EAG08_12360, fumC), as in step 9 of reaction sequence 27.
6) Fumarate <=> Succinate. Reaction R02164 or R00402.
7) Succinate <=> Succinyl-CoA. Reaction R00405 (sucD, EAG08_07665), as in step 7 of reaction sequence 27.
8) Succinyl-CoA <=> 2-Oxoglutarate. Reaction R01197.
9) 2-Oxoglutarate <=> Isocitrate. Reaction R00267 (EAG08_18390), as in step 3 of reaction sequence 5.
10) Isocitrate <=> cis-Aconitate. Reaction R01900 (EAG08_12770, EAG08_12765), as in step 2 of reaction sequence 5.
11) cis-Aconitate <=> Citrate. Reaction R01325 (EAG08_12770, EAG08_12765), as in step 2 of reaction sequence 5.
12) Citrate <=> (3S)-Citryl-CoA. Reaction R01322.
13) (3S)-Citryl-CoA <=> Oxaloacetate + Acetyl-CoA. Reaction R00354.

## Reaction sequence 36 (genes listed for only part of it)
1) Malonyl-[acyl-carrier protein] <=> Malonyl-[acp] methyl ester. Reaction R09543.
2) Malonyl-[acp] methyl ester <=> 3-Ketoglutaryl-[acp] methyl ester. Malonyl-[acp] methyl ester + Malonyl-[acyl-carrier protein] <=> 3-Ketoglutaryl-[acp] methyl ester + CO2 + Acyl-carrier protein (R10115, EC 2.3.1.179, 2.3.1.41). Catalysed by 3-oxoacyl-[acyl-carrier-protein] synthase I: EAG08_12950; 3-oxoacyl-[acyl-carrier-protein] synthase II: fabF, EAG08_13040.
3) 3-Ketoglutaryl-[acp] methyl ester <=> 3-Hydroxyglutaryl-[acp] methyl ester. 3-Ketoglutaryl-[acp] methyl ester + NADPH + H+ <=> 3-Hydroxyglutaryl-[acp] methyl ester + NADP+ (R10116, EC 1.1.1.100). Catalysed by 3-oxoacyl-[acyl-carrier protein] reductase: fabG.
4) 3-Hydroxyglutaryl-[acp] methyl ester <=> Enoylglutaryl-[acp] methyl ester. 3-Hydroxyglutaryl-[acp] methyl ester <=> Enoylglutaryl-[acp] methyl ester + H2O (R10117, EC 4.2.1.59). Catalysed by 3-hydroxyacyl-[acyl-carrier-protein] dehydratase: EAG08_13065, EAG08_13095.
5) Enoylglutaryl-[acp] methyl ester <=> Glutaryl-[acp] methyl ester. Enoylglutaryl-[acp] methyl ester + NADPH + H+ <=> Glutaryl-[acp] methyl ester + NADP+ (R10118, EC 1.3.1.10). Catalysed by enoyl-[acyl-carrier protein] reductase I: EAG08_20530.
6) Glutaryl-[acp] methyl ester <=> 3-Ketopimeloyl-[acp] methyl ester. Glutaryl-[acp] methyl ester + Malonyl-[acyl-carrier protein] <=> 3-Ketopimeloyl-[acp] methyl ester + CO2 + Acyl-carrier protein (R10119, EC 2.3.1.179, 2.3.1.41). Catalysed by 3-oxoacyl-[acyl-carrier-protein] synthase I: EAG08_12950; 3-oxoacyl-[acyl-carrier-protein] synthase II: fabF, EAG08_13040.
7) 3-Ketopimeloyl-[acp] methyl ester <=> 3-Hydroxypimeloyl-[acp] methyl ester. 3-Ketopimeloyl-[acp] methyl ester + NADPH + H+ <=> 3-Hydroxypimeloyl-[acp] methyl ester + NADP+ (R10120, EC 1.1.1.100). Catalysed by 3-oxoacyl-[acyl-carrier protein] reductase: fabG.
8) 3-Hydroxypimeloyl-[acp] methyl ester <=> Enoylpimeloyl-[acp] methyl ester. 3-Hydroxypimeloyl-[acp] methyl ester <=> Enoylpimeloyl-[acp] methyl ester + H2O (R10121, EC 4.2.1.59). Catalysed by 3-hydroxyacyl-[acyl-carrier-protein] dehydratase: EAG08_13065, EAG08_13095.
9) Enoylpimeloyl-[acp] methyl ester <=> Pimeloyl-[acyl-carrier protein] methyl ester. Enoylpimeloyl-[acp] methyl ester + NADPH + H+ <=> Pimeloyl-[acyl-carrier protein] methyl ester + NADP+ (R10122, EC 1.3.1.10). Catalysed by enoyl-[acyl-carrier protein] reductase I: EAG08_20530.
10) Pimeloyl-[acyl-carrier protein] methyl ester <=> Pimeloyl-[acyl-carrier protein]. Reaction R09725.

## Reaction sequence 37 (genes listed for only part of it)
1) Phenylacetic acid <=> Phenylacetyl-CoA. ATP + Phenylacetic acid + CoA <=> AMP + Diphosphate + Phenylacetyl-CoA (R02539, EC 6.2.1.30). Catalysed by phenylacetate-CoA ligase: EAG08_08260, EAG08_12925.
2) Phenylacetyl-CoA <=> 2-(1,2-Epoxy-1,2-dihydrophenyl)acetyl-CoA. Phenylacetyl-CoA + Oxygen + NADPH + H+ <=> 2-(1,2-Epoxy-1,2-dihydrophenyl)acetyl-CoA + H2O + NADP+ (R09838, EC 1.14.13.149). Catalysed by ring-1,2-phenylacetyl-CoA epoxidase subunit PaaA: EAG08_08250; ring-1,2-phenylacetyl-CoA epoxidase subunit PaaC: paaI (EAG08_08240); ring-1,2-phenylacetyl-CoA epoxidase subunit PaaD: paaJ (EAG08_08235); ring-1,2-phenylacetyl-CoA epoxidase subunit PaaE: EAG08_21360.
3) 2-(1,2-Epoxy-1,2-dihydrophenyl)acetyl-CoA <=> 2-Oxepin-2(3H)-ylideneacetyl-CoA (R09837, EC 5.3.3.18). Catalysed by 2-(1,2-epoxy-1,2-dihydrophenyl)acetyl-CoA isomerase: EAG08_08230.
4) 2-Oxepin-2(3H)-ylideneacetyl-CoA <=> 3-Oxo-5,6-dehydrosuberyl-CoA semialdehyde. 2-Oxepin-2(3H)-ylideneacetyl-CoA + H2O <=> 3-Oxo-5,6-dehydrosuberyl-CoA semialdehyde (R09836, EC 3.3.2.12). Catalysed by oxepin-CoA hydrolase / 3-oxo-5,6-dehydrosuberyl-CoA semialdehyde dehydrogenase: paaZ (EAG08_08190).
5) 3-Oxo-5,6-dehydrosuberyl-CoA semialdehyde <=> 3-Oxo-5,6-dehydrosuberyl-CoA. 3-Oxo-5,6-dehydrosuberyl-CoA semialdehyde + NADP+ + H2O <=> 3-Oxo-5,6-dehydrosuberyl-CoA + NADPH + H+ (R09820, EC 1.2.1.91). Catalysed by oxepin-CoA hydrolase / 3-oxo-5,6-dehydrosuberyl-CoA semialdehyde dehydrogenase: paaZ.
6) 3-Oxo-5,6-dehydrosuberyl-CoA <=> 5-Carboxy-2-pentenoyl-CoA. 3-Oxo-5,6-dehydrosuberyl-CoA + CoA <=> 5-Carboxy-2-pentenoyl-CoA + Acetyl-CoA (R09839, EC 2.3.1.223). Catalysed by 2-(1,2-epoxy-1,2-dihydrophenyl)acetyl-CoA isomerase: EAG08_08230.
7) 5-Carboxy-2-pentenoyl-CoA <=> (3S)-3-Hydroxyadipyl-CoA. Reaction R06942.
8) (3S)-3-Hydroxyadipyl-CoA <=> 3-Oxoadipyl-CoA. (3S)-3-Hydroxyadipyl-CoA + NAD+ <=> 3-Oxoadipyl-CoA + NADH + H+ (R06941, EC 1.1.1.157, 1.1.1.35). Catalysed by 3-hydroxyacyl-CoA dehydrogenase: EAG08_01955; 3-hydroxybutyryl-CoA dehydrogenase: EAG08_01955, EAG08_08225, EAG08_18210.
9) 3-Oxoadipyl-CoA <=> Succinyl-CoA. Succinyl-CoA + Acetyl-CoA <=> CoA + 3-Oxoadipyl-CoA (R00829, EC 2.3.1.16). Catalysed by acetyl-CoA acyltransferase: EAG08_00010, EAG08_21390.

## Reaction sequence 38 (genes listed for only part of it)
1) UDP-N-acetyl-alpha-D-glucosamine <=> UDP-3-O-(3-hydroxytetradecanoyl)-N-acetylglucosamine. (3R)-3-Hydroxytetradecanoyl-[acyl-carrier protein] + UDP-N-acetyl-alpha-D-glucosamine <=> Acyl-carrier protein + UDP-3-O-(3-hydroxytetradecanoyl)-N-acetylglucosamine (R04567, EC 2.3.1.129). Catalysed by UDP-N-acetylglucosamine acyltransferase: EAG08_06015.
2) UDP-3-O-(3-hydroxytetradecanoyl)-N-acetylglucosamine <=> UDP-3-O-(3-hydroxytetradecanoyl)-D-glucosamine. Reaction R04587.
3) UDP-3-O-(3-hydroxytetradecanoyl)-D-glucosamine <=> UDP-2,3-bis(3-hydroxytetradecanoyl)glucosamine. UDP-3-O-(3-hydroxytetradecanoyl)-D-glucosamine + (3R)-3-Hydroxytetradecanoyl-[acyl-carrier protein] <=> UDP-2,3-bis(3-hydroxytetradecanoyl)glucosamine + Acyl-carrier protein (R04550, EC 2.3.1.191). Catalysed by UDP-3-O-[3-hydroxymyristoyl] glucosamine N-acyltransferase: EAG08_06000, lpxD (EAG08_06025).
4) UDP-2,3-bis(3-hydroxytetradecanoyl)glucosamine <=> Lipid X. UDP-2,3-bis(3-hydroxytetradecanoyl)glucosamine + H2O <=> UMP + Lipid X (R04549, EC 3.6.1.54). Catalysed by UDP-2,3-diacylglucosamine hydrolase: EAG08_15020.
5) UDP-2,3-bis(3-hydroxytetradecanoyl)glucosamine + Lipid X <=> Lipid A disaccharide. UDP-2,3-bis(3-hydroxytetradecanoyl)glucosamine + Lipid X <=> UDP + Lipid A disaccharide (R04606, EC 2.4.1.182). Catalysed by lipid-A-disaccharide synthase: EAG08_13890.
6) Lipid A disaccharide <=> 2,3,2'3'-Tetrakis(3-hydroxytetradecanoyl)-D-glucosaminyl-1,6-beta-D-glucosamine 1,4'-bisphosphate. ATP + Lipid A disaccharide <=> ADP + 2,3,2'3'-Tetrakis(3-hydroxytetradecanoyl)-D-glucosaminyl-1,6-beta-D-glucosamine 1,4'-bisphosphate (R04657, EC 2.7.1.130). Catalysed by tetraacyldisaccharide 4'-kinase: lpxK (EAG08_14375).
7) 2,3,2'3'-Tetrakis(3-hydroxytetradecanoyl)-D-glucosaminyl-1,6-beta-D-glucosamine 1,4'-bisphosphate <=> 3-Deoxy-D-manno-octulosonyl-lipid IV(A). 2,3,2'3'-Tetrakis(3-hydroxytetradecanoyl)-D-glucosaminyl-1,6-beta-D-glucosamine 1,4'-bisphosphate + CMP-3-deoxy-D-manno-octulosonate <=> 3-Deoxy-D-manno-octulosonyl-lipid IV(A) + CMP (R04658, EC 2.4.99.12). Catalysed by 3-deoxy-D-manno-octulosonic-acid transferase: EAG08_13705.
8) 3-Deoxy-D-manno-octulosonyl-lipid IV(A) <=> KDO2-lipid IVA. 3-Deoxy-D-manno-octulosonyl-lipid IV(A) + CMP-3-deoxy-D-manno-octulosonate <=> KDO2-lipid IVA + CMP (R05074, EC 2.4.99.13). Catalysed by 3-deoxy-D-manno-octulosonic-acid transferase: EAG08_13705.
9) KDO2-lipid IVA <=> Lauroyl-KDO2-lipid IV(A). Reaction R05146.
10) Lauroyl-KDO2-lipid IV(A) <=> KDO2-lipid A. Reaction R05075.

## Reaction sequence 39 (genes listed for only part of it)
1) Chorismate <=> Isochorismate (R01717, EC 5.4.4.2). Catalysed by isochorismate synthase: EAG08_05000.
2) Isochorismate <=> 2-Succinyl-5-enolpyruvyl-6-hydroxy-3-cyclohexene-1-carboxylate. Reaction R08165.
3) 2-Succinyl-5-enolpyruvyl-6-hydroxy-3-cyclohexene-1-carboxylate <=> (1R,6R)-6-Hydroxy-2-succinylcyclohexa-2,4-diene-1-carboxylate. Reaction R08166.
4) (1R,6R)-6-Hydroxy-2-succinylcyclohexa-2,4-diene-1-carboxylate <=> 2-Succinylbenzoate. 2-Succinylbenzoate + H2O <=> (1R,6R)-6-Hydroxy-2-succinylcyclohexa-2,4-diene-1-carboxylate (R04031, EC 4.2.1.113). Catalysed by o-succinylbenzoate synthase: menC (EAG08_05280).
5) 2-Succinylbenzoate <=> 2-Succinylbenzoyl-CoA. ATP + 2-Succinylbenzoate + CoA <=> AMP + Diphosphate + 2-Succinylbenzoyl-CoA (R04030, EC 6.2.1.26). Catalysed by o-succinylbenzoate---CoA ligase: EAG08_07735.
6) 2-Succinylbenzoyl-CoA <=> 1,4-Dihydroxy-2-naphthoyl-CoA. 2-Succinylbenzoyl-CoA <=> 1,4-Dihydroxy-2-naphthoyl-CoA + H2O (R07263, EC 4.1.3.36). Catalysed by naphthoate synthase: EAG08_19915.
7) 1,4-Dihydroxy-2-naphthoyl-CoA <=> 1,4-Dihydroxy-2-naphthoate. 1,4-Dihydroxy-2-naphthoyl-CoA + H2O <=> 1,4-Dihydroxy-2-naphthoate + CoA (R07262, EC 3.1.2.28). Catalysed by 1,4-dihydroxy-2-naphthoyl-CoA hydrolase: EAG08_04995.
8) 1,4-Dihydroxy-2-naphthoate + all-trans-Polyprenyl diphosphate <=> Demethylmenaquinol. all-trans-Polyprenyl diphosphate + 1,4-Dihydroxy-2-naphthoate <=> Demethylmenaquinol + Diphosphate + CO2 (R10757, EC 2.5.1.74). Catalysed by 1,4-dihydroxy-2-naphthoate polyprenyltransferase: menA (EAG08_19935).
9) Demethylmenaquinol <=> Menaquinol. Demethylmenaquinol + S-Adenosyl-L-methionine <=> Menaquinol + S-Adenosyl-L-homocysteine (R09736, EC 2.1.1.163). Catalysed by demethylmenaquinone methyltransferase / 2-methoxy-6-polyprenyl-1,4-benzoquinol methylase: ubiE (EAG08_02830).

## Reaction sequence 40 (genes listed for only part of it)
1) GTP <=> Formamidopyrimidine nucleoside triphosphate. Reaction R00428 (folE), as in step 1 of reaction sequence 28.
2) Formamidopyrimidine nucleoside triphosphate <=> 2,5-Diaminopyrimidine nucleoside triphosphate. Reaction R05046 (folE), as in step 2 of reaction sequence 28.
3) 2,5-Diaminopyrimidine nucleoside triphosphate <=> 2,5-Diamino-6-(5'-triphosphoryl-3',4'-trihydroxy-2'-oxopentyl)-amino-4-oxopyrimidine. Reaction R05048 (folE), as in step 3 of reaction sequence 28.
4) 2,5-Diamino-6-(5'-triphosphoryl-3',4'-trihydroxy-2'-oxopentyl)-amino-4-oxopyrimidine <=> 7,8-Dihydroneopterin 3'-triphosphate. Reaction R04639 (folE), as in step 4 of reaction sequence 28.
5) 7,8-Dihydroneopterin 3'-triphosphate <=> 6-Carboxy-5,6,7,8-tetrahydropterin. 7,8-Dihydroneopterin 3'-triphosphate + H2O <=> 6-Carboxy-5,6,7,8-tetrahydropterin + Acetaldehyde + Triphosphate (R09959, EC 4.1.2.50). Catalysed by 6-pyruvoyltetrahydropterin/6-carboxytetrahydropterin synthase: EAG08_15015.
6) 6-Carboxy-5,6,7,8-tetrahydropterin <=> 7-Carboxy-7-carbaguanine. 6-Carboxy-5,6,7,8-tetrahydropterin <=> 7-Carboxy-7-carbaguanine + Ammonia (R10002, EC 4.3.99.3). Catalysed by 7-carboxy-7-deazaguanine synthase: EAG08_12510.
7) 7-Carboxy-7-carbaguanine <=> 7-Cyano-7-carbaguanine. Reaction R09978.
8) 7-Cyano-7-carbaguanine <=> 7-Aminomethyl-7-carbaguanine. Reaction R07605.

## Reaction sequence 41 (genes listed for only part of it)
1) Acetyl-CoA <=> Acetoacetyl-CoA. 2 Acetyl-CoA <=> CoA + Acetoacetyl-CoA (R00238, EC 2.3.1.16, 2.3.1.9). Catalysed by acetyl-CoA C-acetyltransferase: EAG08_01920, EAG08_01930, EAG08_19775; acetyl-CoA acyltransferase: EAG08_00010, EAG08_21390.
2) Acetoacetyl-CoA + Acetyl-CoA <=> (S)-3-Hydroxy-3-methylglutaryl-CoA. (S)-3-Hydroxy-3-methylglutaryl-CoA + CoA <=> Acetyl-CoA + H2O + Acetoacetyl-CoA (R01978, EC 2.3.3.10). Catalysed by hydroxymethylglutaryl-CoA synthase: EAG08_05395.
3) (S)-3-Hydroxy-3-methylglutaryl-CoA <=> (R)-Mevalonate. Reaction R02082.
4) (R)-Mevalonate <=> (R)-5-Phosphomevalonate. ATP + (R)-Mevalonate <=> ADP + (R)-5-Phosphomevalonate (R02245, EC 2.7.1.36). Catalysed by mevalonate kinase: EAG08_19790.
5) (R)-5-Phosphomevalonate <=> (R)-5-Diphosphomevalonate. Reaction R03245.
6) (R)-5-Diphosphomevalonate <=> Isopentenyl diphosphate. ATP + (R)-5-Diphosphomevalonate <=> ADP + Orthophosphate + Isopentenyl diphosphate + CO2 (R01121, EC 4.1.1.33). Catalysed by diphosphomevalonate decarboxylase: EAG08_16485.
7) Isopentenyl diphosphate <=> Dimethylallyl diphosphate (R01123, EC 5.3.3.2). Catalysed by isopentenyl-diphosphate Delta-isomerase: EAG08_02760.

## Reaction sequence 42 (genes listed for only part of it)
1) L-Glutamate <=> N-Acetyl-L-glutamate. Reaction R00259.
2) N-Acetyl-L-glutamate <=> N-Acetyl-L-glutamate 5-phosphate. Reaction R02649.
3) N-Acetyl-L-glutamate 5-phosphate <=> N-Acetyl-L-glutamate 5-semialdehyde. N-Acetyl-L-glutamate 5-semialdehyde + Orthophosphate + NADP+ <=> N-Acetyl-L-glutamate 5-phosphate + NADPH + H+ (R03443, EC 1.2.1.38). Catalysed by N-acetyl-gamma-glutamyl-phosphate reductase: EAG08_02215.
4) N-Acetyl-L-glutamate 5-semialdehyde <=> N-Acetylornithine. N-Acetylornithine + 2-Oxoglutarate <=> N-Acetyl-L-glutamate 5-semialdehyde + L-Glutamate (R02283, EC 2.6.1.11). Catalysed by acetylornithine/N-succinyldiaminopimelate aminotransferase: EAG08_15170.
5) N-Acetylornithine + Carbamoyl phosphate <=> N-Acetyl-L-citrulline. Reaction R07245.
6) N-Acetyl-L-citrulline <=> L-Citrulline. N-Acetyl-L-citrulline + H2O <=> Acetate + L-Citrulline (R09107, EC 3.5.1.16). Catalysed by acetylornithine deacetylase: EAG08_02195.
7) L-Citrulline + L-Aspartate <=> N-(L-Arginino)succinate. ATP + L-Citrulline + L-Aspartate <=> AMP + Diphosphate + N-(L-Arginino)succinate (R01954, EC 6.3.4.5). Catalysed by argininosuccinate synthase: argG (EAG08_02225).
8) N-(L-Arginino)succinate <=> L-Arginine + Fumarate. N-(L-Arginino)succinate <=> Fumarate + L-Arginine (R01086, EC 4.3.2.1). Catalysed by argininosuccinate lyase: argH (EAG08_02190).

## Reaction sequence 43 (genes listed for only part of it)
1) Oxaloacetate + Propanoyl-CoA <=> 2-Methylcitrate. Reaction R00931.
2) 2-Methylcitrate <=> 2-Methyl-trans-aconitate. Reaction R11263.
3) 2-Methyl-trans-aconitate <=> (Z)-But-2-ene-1,2,3-tricarboxylate. Reaction R11264.
4) (Z)-But-2-ene-1,2,3-tricarboxylate <=> (2S,3R)-3-Hydroxybutane-1,2,3-tricarboxylate. (2S,3R)-3-Hydroxybutane-1,2,3-tricarboxylate <=> (Z)-But-2-ene-1,2,3-tricarboxylate + H2O (R04425, EC 4.2.1.99). Catalysed by aconitate hydratase 2 / 2-methylisocitrate dehydratase: EAG08_12770; aconitate hydratase A / 2-methylisocitrate dehydratase: EAG08_12765.
5) (2S,3R)-3-Hydroxybutane-1,2,3-tricarboxylate <=> Succinate. (2S,3R)-3-Hydroxybutane-1,2,3-tricarboxylate <=> Pyruvate + Succinate (R00409, EC 4.1.3.30). Catalysed by isocitrate/methylisocitrate lyase: aceA.
6) Succinate <=> Fumarate. Reaction R02164.
7) Fumarate <=> (S)-Malate. Reaction R01082 (EAG08_12360, fumC), as in step 9 of reaction sequence 27.
8) (S)-Malate <=> Oxaloacetate. Reaction R00342 (EAG08_05700), as in step 6 of reaction sequence 7. Alternatively: Reaction R00361 (mqo), as in step 10 of reaction sequence 27.

## Reaction sequence 44 (genes listed for only part of it)
1) IMP <=> Xanthosine 5'-phosphate. Reaction R01130.
2) Xanthosine 5'-phosphate <=> GMP. ATP + Xanthosine 5'-phosphate + Ammonia <=> AMP + Diphosphate + GMP (R01230, EC 6.3.5.2). Catalysed by GMP synthase (glutamine-hydrolysing): EAG08_02525. Alternatively: ATP + Xanthosine 5'-phosphate + L-Glutamine + H2O <=> AMP + Diphosphate + GMP + L-Glutamate (R01231, EC 6.3.5.2). Catalysed by GMP synthase (glutamine-hydrolysing): EAG08_02525.
3) GMP <=> GDP. ATP + GMP <=> ADP + GDP (R00332, EC 2.7.4.8). Catalysed by guanylate kinase: EAG08_07415.
4) GDP <=> GTP. ATP + GDP <=> ADP + GTP (R00330, EC 2.7.4.6). Catalysed by nucleoside-diphosphate kinase: EAG08_20285.

## Reaction sequence 45 (genes listed for only part of it)
1) D-Glucuronate <=> D-Fructuronate (R01482, EC 5.3.1.12). Catalysed by glucuronate isomerase: EAG08_00640, EAG08_06760.
2) D-Fructuronate <=> D-Mannonate. Reaction R02454.
3) D-Mannonate <=> 2-Dehydro-3-deoxy-D-gluconate. D-Mannonate <=> 2-Dehydro-3-deoxy-D-gluconate + H2O (R05606, EC 4.2.1.8). Catalysed by mannonate dehydratase: uxuA (EAG08_00650).
4) 2-Dehydro-3-deoxy-D-gluconate <=> 2-Dehydro-3-deoxy-6-phospho-D-gluconate. Reaction R01541 (EAG08_00635, EAG08_06755), as in step 4 of reaction sequence 12.
5) 2-Dehydro-3-deoxy-6-phospho-D-gluconate <=> Pyruvate + D-Glyceraldehyde 3-phosphate. Reaction R05605 (eda, EAG08_06750), as in step 5 of reaction sequence 12.

## Reaction sequence 46 (genes listed for only part of it)
1) L-Tyrosine <=> 3-(4-Hydroxyphenyl)pyruvate. L-Tyrosine + 2-Oxoglutarate <=> 3-(4-Hydroxyphenyl)pyruvate + L-Glutamate (R00734, EC 2.6.1.1, 2.6.1.9). Catalysed by aspartate aminotransferase: EAG08_14920, EAG08_19975, EAG08_20455; histidinol-phosphate aminotransferase: hisC.
2) 3-(4-Hydroxyphenyl)pyruvate <=> Homogentisate. 3-(4-Hydroxyphenyl)pyruvate + Oxygen <=> Homogentisate + CO2 (R02521, EC 1.13.11.27). Catalysed by 4-hydroxyphenylpyruvate dioxygenase: hppD (EAG08_15950).
3) Homogentisate <=> 4-Maleylacetoacetate. Homogentisate + Oxygen <=> 4-Maleylacetoacetate (R02519, EC 1.13.11.5). Catalysed by homogentisate 1,2-dioxygenase: EAG08_15965.
4) 4-Maleylacetoacetate <=> 4-Fumarylacetoacetate. Reaction R03181.
5) 4-Fumarylacetoacetate <=> Acetoacetate + Fumarate. Acetoacetate + Fumarate <=> 4-Fumarylacetoacetate + H2O (R01364, EC 3.7.1.2). Catalysed by fumarylacetoacetase: fahA (EAG08_15940).

## Reaction sequence 47 (genes listed for only part of it)
1) L-Valine <=> 3-Methyl-2-oxobutanoic acid. L-Valine + 2-Oxoglutarate <=> 3-Methyl-2-oxobutanoic acid + L-Glutamate (R01214, EC 2.6.1.42). Catalysed by branched-chain amino acid aminotransferase: EAG08_20320.
2) 3-Methyl-2-oxobutanoic acid <=> 2-Dehydropantoate. 5,10-Methylenetetrahydrofolate + 3-Methyl-2-oxobutanoic acid + H2O <=> Tetrahydrofolate + 2-Dehydropantoate (R01226, EC 2.1.2.11). Catalysed by 3-methyl-2-oxobutanoate hydroxymethyltransferase: panB (EAG08_12725).
3) 2-Dehydropantoate <=> (R)-Pantoate. Reaction R02472.
4) New starting compound: L-Aspartate <=> beta-Alanine. L-Aspartate <=> beta-Alanine + CO2 (R00489, EC 4.1.1.11). Catalysed by aspartate 1-decarboxylase: EAG08_15205.
5) (R)-Pantoate + beta-Alanine <=> Pantothenate. ATP + (R)-Pantoate + beta-Alanine <=> AMP + Diphosphate + Pantothenate (R02473, EC 6.3.2.1). Catalysed by pantoate--beta-alanine ligase: EAG08_15535.

## Reaction sequence 48 (genes listed for only part of it)
1) GTP <=> (8S)-3',8-Cyclo-7,8-dihydroguanosine 5'-triphosphate. GTP + S-Adenosyl-L-methionine + Reduced acceptor <=> (8S)-3',8-Cyclo-7,8-dihydroguanosine 5'-triphosphate + 5'-Deoxyadenosine + L-Methionine + Acceptor (R09394, EC 4.1.99.22). Catalysed by GTP 3',8-cyclase: moaA (EAG08_01395).
2) (8S)-3',8-Cyclo-7,8-dihydroguanosine 5'-triphosphate <=> Precursor Z. (8S)-3',8-Cyclo-7,8-dihydroguanosine 5'-triphosphate + H2O <=> Precursor Z + Diphosphate (R11372, EC 4.6.1.17). Catalysed by cyclic pyranopterin monophosphate synthase: EAG08_01345.
3) Precursor Z <=> Molybdopterin. Precursor Z + 2 Thiocarboxy-[sulfur-carrier protein] <=> Molybdopterin + 2 Sulfur-carrier protein (R09395, EC 2.8.1.12). Catalysed by molybdopterin synthase catalytic subunit: EAG08_01350.
4) Molybdopterin <=> Adenylated molybdopterin. Reaction R09726.
5) Adenylated molybdopterin <=> Molybdoenzyme molybdenum cofactor. Adenylated molybdopterin + Molybdate <=> Molybdoenzyme molybdenum cofactor + AMP + H2O (R09735, EC 2.10.1.1). Catalysed by molybdopterin molybdotransferase: EAG08_01380.

## Reaction sequence 49 (genes listed for only part of it)
1) UDP <=> dUDP. Reaction R02018 (EAG08_06235, EAG08_06220), as in step 7 of reaction sequence 4.
2) dUDP <=> dUTP. Reaction R02331 (EAG08_20285), as in step 8 of reaction sequence 4.
3) dUTP <=> dUMP. Reaction R02100.
4) dUMP <=> dTMP. dUMP + 5,10-Methylenetetrahydrofolate <=> Dihydrofolate + dTMP (R02101, EC 2.1.1.45). Catalysed by thymidylate synthase: EAG08_05420.
5) dTMP <=> dTDP. Reaction R02094.
6) dTDP <=> dTTP. ATP + dTDP <=> ADP + dTTP (R02093, EC 2.7.4.6). Catalysed by nucleoside-diphosphate kinase: EAG08_20285.

## Reaction sequence 50 (genes listed for only part of it)
1) D-Fructose 6-phosphate <=> D-Glucosamine 6-phosphate. L-Glutamine + D-Fructose 6-phosphate <=> L-Glutamate + D-Glucosamine 6-phosphate (R00768, EC 2.6.1.16). Catalysed by glutamine---fructose-6-phosphate transaminase (isomerizing): glmS (EAG08_15550).
2) D-Glucosamine 6-phosphate <=> alpha-D-Glucosamine 1-phosphate. Reaction R02060.
3) alpha-D-Glucosamine 1-phosphate <=> N-Acetyl-alpha-D-glucosamine 1-phosphate. Reaction R05332.
4) N-Acetyl-alpha-D-glucosamine 1-phosphate <=> UDP-N-acetyl-alpha-D-glucosamine. Reaction R00416.
5) UDP-N-acetyl-alpha-D-glucosamine <=> UDP-N-acetyl-3-(1-carboxyvinyl)-D-glucosamine. Phosphoenolpyruvate + UDP-N-acetyl-alpha-D-glucosamine <=> UDP-N-acetyl-3-(1-carboxyvinyl)-D-glucosamine + Orthophosphate (R00660, EC 2.5.1.7). Catalysed by UDP-N-acetylglucosamine 1-carboxyvinyltransferase: murA (EAG08_14960).
6) UDP-N-acetyl-3-(1-carboxyvinyl)-D-glucosamine <=> UDP-N-acetylmuramate. UDP-N-acetylmuramate + NAD+ <=> UDP-N-acetyl-3-(1-carboxyvinyl)-D-glucosamine + NADH + H+ (R03191, EC 1.3.1.98). Catalysed by UDP-N-acetylmuramate dehydrogenase: EAG08_14910. Alternatively: UDP-N-acetylmuramate + NADP+ <=> UDP-N-acetyl-3-(1-carboxyvinyl)-D-glucosamine + NADPH + H+ (R03192, EC 1.3.1.98). Catalysed by UDP-N-acetylmuramate dehydrogenase: EAG08_14910.

## Reaction sequence 51 (genes listed for only part of it)
1) Ammonia <=> L-Glutamine. ATP + L-Glutamate + Ammonia <=> ADP + Orthophosphate + L-Glutamine (R00253, EC 6.3.1.2). Catalysed by glutamine synthetase: EAG08_10230.
2) L-Glutamine <=> Carbamoyl phosphate. 2 ATP + L-Glutamine + HCO3- + H2O <=> 2 ADP + Orthophosphate + L-Glutamate + Carbamoyl phosphate (R00575, EC 6.3.5.5). Catalysed by carbamoyl-phosphate synthase large subunit: EAG08_02165; carbamoyl-phosphate synthase small subunit: EAG08_02170.
3) Carbamoyl phosphate <=> L-Citrulline. Reaction R01398.
4) L-Citrulline <=> N-(L-Arginino)succinate. Reaction R01954 (argG), as in step 7 of reaction sequence 42.
5) N-(L-Arginino)succinate <=> L-Arginine. Reaction R01086 (argH), as in step 8 of reaction sequence 42.
6) L-Arginine <=> CO2 + Ammonia. Reaction R13308.

## Reaction sequence 52
1) Chorismate <=> Prephenate (R01715, EC 5.4.99.5). Catalysed by chorismate mutase: EAG08_20275.
2) Prephenate <=> Phenylpyruvate. Prephenate <=> Phenylpyruvate + H2O + CO2 (R01373, EC 4.2.1.51). Catalysed by prephenate dehydratase: pheA (EAG08_02500).
3) Phenylpyruvate <=> L-Phenylalanine. L-Phenylalanine + 2-Oxoglutarate <=> Phenylpyruvate + L-Glutamate (R00694, EC 2.6.1.1, 2.6.1.9). Catalysed by aspartate aminotransferase: EAG08_14920, EAG08_19975, EAG08_20455; histidinol-phosphate aminotransferase: hisC.

## Reaction sequence 53 (genes listed for only part of it)
1) Tetrahydrofolate <=> 5,10-Methylenetetrahydrofolate. 5,10-Methylenetetrahydrofolate + Glycine + H2O <=> Tetrahydrofolate + L-Serine (R00945, EC 2.1.2.1). Catalysed by glycine hydroxymethyltransferase: EAG08_06185.
2) 5,10-Methylenetetrahydrofolate <=> 5,10-Methenyltetrahydrofolate. 5,10-Methylenetetrahydrofolate + NADP+ <=> 5,10-Methenyltetrahydrofolate + NADPH (R01220, EC 1.5.1.5). Catalysed by methylenetetrahydrofolate dehydrogenase (NADP+) / methenyltetrahydrofolate cyclohydrolase: EAG08_12515.
3) 5,10-Methenyltetrahydrofolate <=> 10-Formyltetrahydrofolate. 5,10-Methenyltetrahydrofolate + H2O <=> 10-Formyltetrahydrofolate + H+ (R01655, EC 3.5.4.9). Catalysed by methylenetetrahydrofolate dehydrogenase (NADP+) / methenyltetrahydrofolate cyclohydrolase: EAG08_12515.
4) 10-Formyltetrahydrofolate <=> Tetrahydrofolate. Reaction R00943.

## Reaction sequence 54
1) Phosphoenolpyruvate <=> Oxaloacetate. Reaction R00345 (EAG08_02450), as in step 3 of reaction sequence 35.
2) Oxaloacetate <=> L-Aspartate. L-Aspartate + 2-Oxoglutarate <=> Oxaloacetate + L-Glutamate (R00355, EC 2.6.1.1). Catalysed by aspartate aminotransferase: EAG08_14920, EAG08_19975, EAG08_20455.
3) L-Aspartate <=> Oxaloacetate. Reaction R00355 (EAG08_14920, EAG08_19975, EAG08_20455), as in step 2 of reaction sequence 54.
4) Oxaloacetate <=> Phosphoenolpyruvate. ATP + Oxaloacetate <=> ADP + Phosphoenolpyruvate + CO2 (R00341, EC 4.1.1.49). Catalysed by phosphoenolpyruvate carboxykinase (ATP): pckA (EAG08_09265).

## Reaction sequence 55 (genes listed for only part of it)
1) D-Galactose <=> alpha-D-Galactose (R10619, EC 5.1.3.3). Catalysed by aldose 1-epimerase: EAG08_00550.
2) alpha-D-Galactose <=> alpha-D-Galactose 1-phosphate. Reaction R01092.
3) alpha-D-Galactose 1-phosphate + UDP-glucose <=> UDP-alpha-D-galactose + D-Glucose 1-phosphate. UDP-glucose + alpha-D-Galactose 1-phosphate <=> D-Glucose 1-phosphate + UDP-alpha-D-galactose (R00955, EC 2.7.7.12). Catalysed by UDPglucose--hexose-1-phosphate uridylyltransferase: EAG08_00450.
4) UDP-alpha-D-galactose <=> UDP-glucose. UDP-glucose <=> UDP-alpha-D-galactose (R00291, EC 5.1.3.2). Catalysed by UDP-glucose 4-epimerase: galE (EAG08_02425).

## Reaction sequence 56 (genes listed for only part of it)
1) Acetyl-CoA <=> Malonyl-CoA. ATP + Acetyl-CoA + HCO3- <=> ADP + Orthophosphate + Malonyl-CoA (R00742, EC 6.4.1.2). Catalysed by acetyl-CoA carboxylase, biotin carboxylase subunit: accC (EAG08_13590); acetyl-CoA carboxylase carboxyl transferase subunit alpha: EAG08_13545; acetyl-CoA carboxylase carboxyl transferase subunit beta: accD (EAG08_10815); acetyl-CoA carboxylase biotin carboxyl carrier protein: accB (EAG08_13595).
2) Malonyl-CoA <=> Malonyl-[acyl-carrier protein]. Reaction R01626.
3) From the substrate of step 1: Acetyl-CoA <=> Acetyl-[acyl-carrier protein]. Reaction R01624.
4) Acetyl-[acyl-carrier protein] + Malonyl-[acyl-carrier protein] <=> Acetoacetyl-[acp]. Reaction R04355 (EAG08_12950, fabF, EAG08_13040), as in step 1 of reaction sequence 1.
* Alternative to steps 3-4: Acetyl-CoA + Malonyl-[acyl-carrier protein] <=> Acetoacetyl-[acp]. Acetyl-CoA + Malonyl-[acyl-carrier protein] <=> Acetoacetyl-[acp] + CoA + CO2 (R10707, EC 2.3.1.180). Catalysed by 3-oxoacyl-[acyl-carrier-protein] synthase III: EAG08_02840, EAG08_05160, EAG08_13105, EAG08_16725.

## Reaction sequence 57 (genes listed for only part of it)
1) GMP <=> Guanosine. GMP + H2O <=> Guanosine + Orthophosphate (R01227, EC 3.1.3.5). Catalysed by 5'/3'-nucleotidase: surE (EAG08_11045).
2) Guanosine <=> Guanine. Guanosine + Orthophosphate <=> Guanine + alpha-D-Ribose 1-phosphate (R02147, EC 2.4.2.1). Catalysed by purine-nucleoside phosphorylase: deoD (EAG08_06580).
3) Guanine <=> Xanthine. Reaction R01676.
4) Xanthine <=> Urate. Xanthine + NAD+ + H2O <=> Urate + NADH + H+ (R02103, EC 1.17.1.4). Catalysed by xanthine dehydrogenase YagR molybdenum-binding subunit: EAG08_00245; xanthine dehydrogenase YagS FAD-binding subunit: EAG08_00240.

## Reaction sequence 58 (genes listed for only part of it)
1) UDP-N-acetyl-alpha-D-glucosamine <=> UDP-N-acetyl-2-amino-2-deoxy-D-glucuronate. UDP-N-acetyl-alpha-D-glucosamine + 2 NAD+ + H2O <=> UDP-N-acetyl-2-amino-2-deoxy-D-glucuronate + 2 NADH + 2 H+ (R00421, EC 1.1.1.136). Catalysed by UDP-N-acetyl-D-glucosamine/UDP-N-acetyl-D-galactosamine dehydrogenase: EAG08_06145.
2) UDP-N-acetyl-2-amino-2-deoxy-D-glucuronate <=> UDP-2-acetamido-2-deoxy-alpha-D-ribo-hex-3-uluronate. Reaction R10140.
3) UDP-2-acetamido-2-deoxy-alpha-D-ribo-hex-3-uluronate <=> UDP-2-acetamido-3-amino-2,3-dideoxy-alpha-D-glucuronate. UDP-2-acetamido-2-deoxy-alpha-D-ribo-hex-3-uluronate + L-Glutamate <=> UDP-2-acetamido-3-amino-2,3-dideoxy-alpha-D-glucuronate + 2-Oxoglutarate (R10141, EC 2.6.1.98). Catalysed by UDP-2-acetamido-2-deoxy-ribo-hexuluronate aminotransferase: EAG08_02435.
4) UDP-2-acetamido-3-amino-2,3-dideoxy-alpha-D-glucuronate <=> UDP-2,3-diacetamido-2,3-dideoxy-alpha-D-glucuronate. Acetyl-CoA + UDP-2-acetamido-3-amino-2,3-dideoxy-alpha-D-glucuronate <=> CoA + UDP-2,3-diacetamido-2,3-dideoxy-alpha-D-glucuronate (R10100, EC 2.3.1.201). Catalysed by UDP-2-acetamido-3-amino-2,3-dideoxy-glucuronate N-acetyltransferase: EAG08_06130, EAG08_09355.

Name of this pathway: Metabolic pathways - Chryseobacterium sp. 3008163
KEGG pathway chrs01100
